One subsystem of GCA_029023785.1 (dienerlab/2026_strain_course), a genome-scale metabolic model of an organism or community that the file does not name: 5 reactions and 3 genes.

- L-Glutamine <=> D-Glutamine in the cytosol. glutamine racemase (EC 5.1.1.10, 5.1.1.1), encoded by CP118955_1_182 or CP118955_1_1897 or CP118955_1_406. KEGG R00579; MetaNetX MNXR106589.
- L-Serine <=> D-Serine in the cytosol. serine racemase (EC 5.1.1.10, 5.1.1.1), encoded by CP118955_1_182 or CP118955_1_1897 or CP118955_1_406. KEGG R00589; MetaNetX MNXR104348.
- Ornithine <=> D-Ornithine in the cytosol. ornithine racemase (EC 5.1.1.10, 5.1.1.1), encoded by CP118955_1_182 or CP118955_1_1897 or CP118955_1_406. KEGG R00672; MetaNetX MNXR106636.
- L-Cysteine <=> D-Cysteine in the cytosol. 2-Amino-3-mercaptopropionic acid racemase (EC 5.1.1.10, 5.1.1.1), encoded by CP118955_1_182 or CP118955_1_1897 or CP118955_1_406. KEGG R00903; MetaNetX MNXR106740.
- L-Amino acid <=> D-Amino acid in the cytosol. amino-acid racemase (EC 5.1.1.10, 5.1.1.1), encoded by CP118955_1_182 or CP118955_1_1897 or CP118955_1_406. KEGG R01265; MetaNetX MNXR106895.

Subsystem: staphyloferrin A biosynthesis